reductive TCA cycle II in Clostridium sp. HGF2
Subsystem of Generated by homology with MetaCyc database (JunGeng/Microbiota-D3), a genome-scale metabolic model of Clostridium sp. HGF2. It holds 4 reactions and 3 genes.

1. fumarase;fumarate hydratase;fumarase C;fumarase A;fumarase B (FUMHYDR-RXN), EC 4.2.1.2
   (S)-malate ⇌ fumarate + H2O  (system)
   Genes: WP_008819108.1

2. citrate hydro-lyase;citrate dehydratase;citrate hydro-lyase (cis-aconitate-forming);aconitase;aconitate hydratase;Cytoplasmic aconitate hydratase (ACONITATEDEHYDR-RXN)
   citrate ⇌ cis-aconitate + H2O  (system)
   Genes: WP_009588248.1

3. D-threo-isocitrate hydro-lyase (cis-aconitate-forming);aconitate hydratase;aconitase (ACONITATEHYDR-RXN)
   cis-aconitate + H2O ⇌ D-threo-isocitrate  (system)
   Genes: WP_009588248.1

4. pyruvate synthase;pyruvate:ferredoxin oxidoreductase;pyruvate ferredoxin oxidoreductase;pyruvate-ferredoxin oxidoreductase (PYRUFLAVREDUCT-RXN), EC 1.2.7.1
   coenzyme A + 2 Oxidized-ferredoxins + pyruvate ⇌ acetyl-CoA + CO2 + H+ + 2 Reduced-ferredoxins  (system)
   Genes: WP_002608271.1